A KEGG organism pathway
Organism: Gordonia sp. 135 (Prokaryotes > Bacteria > Actinomycetota > Gordonia)
Derived from the reference map by orthology, which does not show that the pathway is active here.
Only part of this genome's gene assignments is listed here.

Reaction sequence 1 (genes listed for only part of it)
1) Acetyl-CoA => Malonyl-CoA. ATP + Acetyl-CoA + HCO3- <=> ADP + Orthophosphate + Malonyl-CoA (R00742, EC 6.4.1.2). Catalysed by acetyl-CoA/propionyl-CoA/long-chain acyl-CoA carboxylase, biotin carboxylase, biotin carboxyl carrier protein: GKZ92_08580; acetyl-CoA/propionyl-CoA carboxylase carboxyl transferase subunit: GKZ92_14980.
2) Malonyl-CoA + Acyl-carrier protein => Malonyl-[acyl-carrier protein]. Malonyl-CoA + Acyl-carrier protein <=> CoA + Malonyl-[acyl-carrier protein] (R01626, EC 2.3.1.39, 2.3.1.-). Catalysed by [acyl-carrier-protein] S-malonyltransferase: GKZ92_14965; fatty acid synthase, bacteria type: GKZ92_09295.
3) Long-chain acyl-CoA + Malonyl-[acyl-carrier protein] => Long-chain 3-oxoacyl-[acyl-carrier protein]. Long-chain acyl-CoA + Malonyl-[acyl-carrier protein] <=> Long-chain 3-oxoacyl-[acyl-carrier protein] + CoA + CO2 (R13257, EC 2.3.1.301). Catalysed by mycobacterial beta-ketoacyl-[acyl-carrier protein] synthase III: fabH (GKZ92_07235).
4) From the product of step 2: Long-chain acyl-[acyl-carrier protein] + Malonyl-[acyl-carrier protein] => Long-chain 3-oxoacyl-[acyl-carrier protein]. Long-chain acyl-[acyl-carrier protein] + Malonyl-[acyl-carrier protein] <=> Long-chain 3-oxoacyl-[acyl-carrier protein] + CO2 + Acyl-carrier protein (R13258, EC 2.3.1.293). Catalysed by meromycolic acid 3-oxoacyl-[acyl-carrier protein] synthase I: GKZ92_14975.
5) Long-chain 3-oxoacyl-[acyl-carrier protein] => Long-chain (3R)-3-hydroxyacyl-[acyl-carrier protein]. Reaction R13259.
6) Long-chain (3R)-3-hydroxyacyl-[acyl-carrier protein] => Long-chain trans-2-enoyl-[acyl-carrier protein]. Long-chain (3R)-3-hydroxyacyl-[acyl-carrier protein] <=> Long-chain trans-2-enoyl-[acyl-carrier protein] + H2O (R13260, EC 4.2.1.-). Catalysed by meromycolic acid (3R)-3-hydroxyacyl-[acyl-carrier protein] dehydratase HadAB: GKZ92_04950.
7) Long-chain trans-2-enoyl-[acyl-carrier protein] => Long-chain acyl-[acyl-carrier protein]. Long-chain acyl-[acyl-carrier protein] + NAD+ <=> Long-chain trans-2-enoyl-[acyl-carrier protein] + NADH + H+ (R13261, EC 1.3.1.118). Catalysed by meromycolic acid enoyl-[acyl-carrier protein] reductase: fabI (GKZ92_12030).
8) From the product of step 2: Very-long-chain acyl-[acyl-carrier protein] + Malonyl-[acyl-carrier protein] => Very-long-chain 3-oxoacyl-[acyl-carrier protein]. Very-long-chain acyl-[acyl-carrier protein] + Malonyl-[acyl-carrier protein] <=> Very-long-chain 3-oxoacyl-[acyl-carrier protein] + CO2 + Acyl-carrier protein (R13262, EC 2.3.1.293). Catalysed by meromycolic acid 3-oxoacyl-[acyl-carrier protein] synthase I: GKZ92_14975.
9) Very-long-chain 3-oxoacyl-[acyl-carrier protein] => Very-long-chain (3R)-3-hydroxyacyl-[acyl-carrier protein]. Reaction R13263.
10) Very-long-chain (3R)-3-hydroxyacyl-[acyl-carrier protein] => Very-long-chain trans-2-enoyl-[acyl-carrier protein]. Very-long-chain (3R)-3-hydroxyacyl-[acyl-carrier protein] <=> Very-long-chain trans-2-enoyl-[acyl-carrier protein] + H2O (R13264, EC 4.2.1.-). Catalysed by meromycolic acid (3R)-3-hydroxyacyl-[acyl-carrier protein] dehydratase HadAB: GKZ92_04950.
11) Very-long-chain trans-2-enoyl-[acyl-carrier protein] => Very-long-chain acyl-[acyl-carrier protein]. Very-long-chain acyl-[acyl-carrier protein] + NAD+ <=> Very-long-chain trans-2-enoyl-[acyl-carrier protein] + NADH + H+ (R13265, EC 1.3.1.118). Catalysed by meromycolic acid enoyl-[acyl-carrier protein] reductase: fabI.
12) From the product of step 2: Ultra-long-chain mono-unsaturated acyl-[acyl-carrier protein] + Malonyl-[acyl-carrier protein] => Ultra-long-chain mono-unsaturated 3-oxo-fatty acyl-[acyl-carrier protein]. Ultra-long-chain mono-unsaturated acyl-[acyl-carrier protein] + Malonyl-[acyl-carrier protein] <=> Ultra-long-chain mono-unsaturated 3-oxo-fatty acyl-[acyl-carrier protein] + CO2 + Acyl-carrier protein (R13266, EC 2.3.1.293). Catalysed by meromycolic acid 3-oxoacyl-[acyl-carrier protein] synthase I: GKZ92_14975.
13) Ultra-long-chain mono-unsaturated 3-oxo-fatty acyl-[acyl-carrier protein] => Ultra-long-chain mono-unsaturated (3R)-3-hydroxyacyl-[acyl-carrier protein]. Reaction R13267.
14) Ultra-long-chain mono-unsaturated (3R)-3-hydroxyacyl-[acyl-carrier protein] => Ultra-long-chain mono-unsaturated trans-2-enoyl-[acyl-carrier protein]. Ultra-long-chain mono-unsaturated (3R)-3-hydroxyacyl-[acyl-carrier protein] <=> Ultra-long-chain mono-unsaturated trans-2-enoyl-[acyl-carrier protein] + H2O (R13268, EC 4.2.1.-). Catalysed by meromycolic acid (3R)-3-hydroxyacyl-[acyl-carrier protein] dehydratase HadAB: GKZ92_04950.
15) Ultra-long-chain mono-unsaturated trans-2-enoyl-[acyl-carrier protein] => Ultra-long-chain mono-unsaturated acyl-[acyl-carrier protein]. Ultra-long-chain mono-unsaturated acyl-[acyl-carrier protein] + NAD+ <=> Ultra-long-chain mono-unsaturated trans-2-enoyl-[acyl-carrier protein] + NADH + H+ (R13269, EC 1.3.1.118). Catalysed by meromycolic acid enoyl-[acyl-carrier protein] reductase: fabI.

Reaction sequence 2 (genes listed for only part of it)
1) Very-long-chain acyl-CoA => Very-long-chain alpha-carboxyacyl-CoA. ATP + Very-long-chain acyl-CoA + HCO3- <=> ADP + Orthophosphate + Very-long-chain alpha-carboxyacyl-CoA (R13256, EC 6.4.1.-). Catalysed by acetyl-CoA/propionyl-CoA/long-chain acyl-CoA carboxylase, biotin carboxylase, biotin carboxyl carrier protein: GKZ92_08580; propionyl-CoA/long-chain acyl-CoA carboxylase carboxyl transferase subunit: GKZ92_08620; acyl-CoA carboxylase epsilon subunit: GKZ92_08615.
2) New starting compound: Meromycolic acid => Meromycoloyl-[acp Pks13]. Reaction R13274.
3) Meromycoloyl-[acp Pks13] + Very-long-chain alpha-carboxyacyl-CoA + alpha,alpha-Trehalose => Trehalose mycolic-beta-ketoester. Reaction R13275.
4) Trehalose mycolic-beta-ketoester => Trehalose monomycolate. Reaction R13276.
5) Trehalose monomycolate => Trehalose dimycolate. 2 Trehalose monomycolate <=> alpha,alpha-Trehalose + Trehalose dimycolate (R13277, EC 2.3.1.122). Catalysed by diacylglycerol O-acyltransferase / trehalose O-mycolyltransferase / mycolyltransferase Ag85: GKZ92_01260, GKZ92_01265, GKZ92_01525, GKZ92_01555, GKZ92_03150, GKZ92_03425, GKZ92_03775, GKZ92_04240, GKZ92_07535, GKZ92_17850, GKZ92_19490, GKZ92_21690.
6) From the product of step 4: Trehalose monomycolate => mAGP. Trehalose monomycolate + AGP <=> alpha,alpha-Trehalose + mAGP (R13278, EC 2.3.1.-). Catalysed by diacylglycerol O-acyltransferase / trehalose O-mycolyltransferase / mycolyltransferase Ag85: GKZ92_01260, GKZ92_01265, GKZ92_01525, GKZ92_01555, GKZ92_03150, GKZ92_03425, GKZ92_03775, GKZ92_04240, GKZ92_07535, GKZ92_17850, GKZ92_19490, GKZ92_21690.
7) From the product of step 4: Trehalose monomycolate + D-Glucose => Glucose monomycolate. Trehalose monomycolate + D-Glucose <=> alpha,alpha-Trehalose + Glucose monomycolate (R13280, EC 2.3.1.-). Catalysed by diacylglycerol O-acyltransferase / trehalose O-mycolyltransferase / mycolyltransferase Ag85: GKZ92_01260, GKZ92_01265, GKZ92_01525, GKZ92_01555, GKZ92_03150, GKZ92_03425, GKZ92_03775, GKZ92_04240, GKZ92_07535, GKZ92_17850, GKZ92_19490, GKZ92_21690.

Further reactions
* Ultra-long-chain di-unsaturated trans-2-enoyl-[acyl-carrier protein] => Ultra-long-chain di-unsaturated acyl-[acyl-carrier protein]. Ultra-long-chain di-unsaturated acyl-[acyl-carrier protein] + NAD+ <=> Ultra-long-chain di-unsaturated trans-2-enoyl-[acyl-carrier protein] + NADH + H+ (R13273, EC 1.3.1.118). Catalysed by meromycolic acid enoyl-[acyl-carrier protein] reductase: fabI.
* Apo-[acyl-carrier protein] => Acyl-carrier protein. CoA + Apo-[acyl-carrier protein] <=> Adenosine 3',5'-bisphosphate + Acyl-carrier protein (R01625, EC 2.7.8.7). Catalysed by holo-[acyl-carrier protein] synthase: GKZ92_09300; enterobactin synthetase component D / holo-[acyl-carrier protein] synthase: GKZ92_13365.

Other genes on the map
* GKZ92_13450: acyl-ACP desaturase [K03921; EC 1.14.19.2, 1.14.19.11, 1.14.19.26]
* GKZ92_18650: acyl-ACP desaturase [K03921; EC 1.14.19.2, 1.14.19.11, 1.14.19.26]
* GKZ92_07770: fatty acid desaturase [K03922; EC 1.14.19.2, 1.14.19.-]

The pathway described above: Mycolic acid biosynthesis - Gordonia sp. 135
KEGG pathway god00074
Class: Metabolism > Lipid metabolism

Modules complete in this genome
* Mycolic acid biosynthesis, meromycolic acid + alpha-carboxyacyl-CoA + trehalose => TMM => TDM/mAGP/GMM (M00887)
* Meromycolic acid biosynthesis, initiation and elongation FAS II (KasA) (M00885)
